AGORA2 Eubacterium limosum KIST612: Citric acid cycle
Organism: Eubacterium limosum KIST612
8 reactions and 7 genes.

1. aconitase (half-reaction A, Citrate hydro-lyase) (ACONTa), EC 4.2.1.3
   Citrate <=> cis-Aconitate + H2O  (cytosol)
   Genes: g.3647.peg.2550 and unknown gene

2. aconitase (half-reaction B, Isocitrate hydro-lyase) (ACONTb), EC 4.2.1.3
   cis-Aconitate + H2O <=> Isocitrate  (cytosol)
   Genes: unknown gene and g.3647.peg.2550

3. isocitrate dehydrogenase NAD irreversible (ICDHxi)
   Isocitrate + NAD+ => 2-Oxoglutarate + CO2 + NADH  (cytosol)
   Genes: 903814.3.1404_8.peg

4. fumarate reductase (FRD7), EC 1.3.99.1
   Fumarate + Ubiquinol-8 => Ubiquinone-8 + Succinate  (cytosol)

5. Fumarase (FUM), EC 4.2.1.2
   Fumarate + H2O <=> L-malate  (cytosol)
   Genes: 903814.3.4107_36.peg

6. Oxaloacetate synthase, reversible (OAASr), EC 2.3.3.1, 2.3.3.3, 4.1.3.7
   Citrate + CoA + H+ <=> Acetyl-CoA + H2O + Oxaloacetate  (cytosol)
   Genes: 903814.3.2069.peg

7. ITP oxaloacetate carboxy lyase adding ITP phosphoenolpyruvate forming, irreversible (OAACLi)
   ITP(3-) + Oxaloacetate => CO2 + IDP(3-) + Phosphoenolpyruvate  (cytosol)
   Genes: g.3647.peg.1326 or g.3647.peg.2850

8. phosphoenolpyruvate carboxykinase (PPCK), EC 4.1.1.49
   ATP + Oxaloacetate => ADP + CO2 + Phosphoenolpyruvate  (cytosol)
   Genes: 903814.3.661_20.peg

Genes: g.3647.peg.2550, 903814.3.4107_36.peg, 903814.3.1404_8.peg, g.3647.peg.1326, g.3647.peg.2850, 903814.3.2069.peg, 903814.3.661_20.peg